One subsystem of AUG15_reduced_model_CF_WT_P4_Bio143 (LewisLabUCSD/iCHO3K), a genome-scale metabolic model of an organism or community that the file does not name: 3 reactions and 2 genes.

reaction | equation | compartment | EC | gene rule | PMID
adenine phosphoribosyltransferase | adenine + 5-phospho-alpha-d-ribose 1-diphosphate → amp c10h12n5o7p + diphosphate | cytosol | 2.4.2.7, 2.4.2.8 | Aprt | -
guanine phosphoribosyltransferase | 5-phospho-alpha-d-ribose 1-diphosphate + guanine → diphosphate + gmp c10h12n5o8p | cytosol | 2.4.2.22, 2.4.2.7, 2.4.2.8 | Hprt1 | -
hypoxanthine phosphoribosyltransferase (Hypoxanthine) | 5-phospho-alpha-d-ribose 1-diphosphate + hypoxanthine → diphosphate + imp c10h11n4o8p | cytosol | 2.4.2.8 | Hprt1 | -

Genes: Aprt, Hprt1

Subsystem: NUCLEOTIDE SALVAGE PATHWAY